Biosynthesis of nucleotide sugars - Candidatus Nitrosymbiomonas proteolyticus
KEGG pathway npy01250
Organism: Candidatus Nitrosymbiomonas proteolyticus (Prokaryotes > Bacteria > Armatimonadota > Nitrosymbiomonas)
The steps and any description are KEGG's general ones. This genome's genes are matched to them by orthology.
Class: Pathway map

[UDP-MurNAc biosynthesis, Fru-6P => UDP-MurNAc (module M00995, complete in this genome)]
1. D-Fructose 6-phosphate => D-Glucosamine 6-phosphate. L-Glutamine + D-Fructose 6-phosphate <=> L-Glutamate + D-Glucosamine 6-phosphate (R00768, EC 2.6.1.16). Catalysed by glutamine---fructose-6-phosphate transaminase (isomerizing): NPRO_05120, NPRO_17120.
2. D-Glucosamine 6-phosphate => alpha-D-Glucosamine 1-phosphate. alpha-D-Glucosamine 1-phosphate <=> D-Glucosamine 6-phosphate (R02060, EC 5.4.2.10). Catalysed by phosphoglucosamine mutase: NPRO_23300.
3. alpha-D-Glucosamine 1-phosphate => N-Acetyl-alpha-D-glucosamine 1-phosphate. Acetyl-CoA + alpha-D-Glucosamine 1-phosphate <=> CoA + N-Acetyl-alpha-D-glucosamine 1-phosphate (R05332, EC 2.3.1.157). Catalysed by bifunctional UDP-N-acetylglucosamine pyrophosphorylase / glucosamine-1-phosphate N-acetyltransferase: NPRO_20570.
4. N-Acetyl-alpha-D-glucosamine 1-phosphate => UDP-N-acetyl-alpha-D-glucosamine. UTP + N-Acetyl-alpha-D-glucosamine 1-phosphate <=> Diphosphate + UDP-N-acetyl-alpha-D-glucosamine (R00416, EC 2.7.7.23). Catalysed by bifunctional UDP-N-acetylglucosamine pyrophosphorylase / glucosamine-1-phosphate N-acetyltransferase: NPRO_20570.
5. UDP-N-acetyl-alpha-D-glucosamine => UDP-N-acetyl-3-(1-carboxyvinyl)-D-glucosamine. Phosphoenolpyruvate + UDP-N-acetyl-alpha-D-glucosamine <=> UDP-N-acetyl-3-(1-carboxyvinyl)-D-glucosamine + Orthophosphate (R00660, EC 2.5.1.7). Catalysed by UDP-N-acetylglucosamine 1-carboxyvinyltransferase: NPRO_01310.
6. UDP-N-acetyl-3-(1-carboxyvinyl)-D-glucosamine => UDP-N-acetylmuramate. UDP-N-acetylmuramate + NAD+ <=> UDP-N-acetyl-3-(1-carboxyvinyl)-D-glucosamine + NADH + H+ (R03191, EC 1.3.1.98). Catalysed by UDP-N-acetylmuramate dehydrogenase: NPRO_17060. Alternatively: UDP-N-acetylmuramate + NADP+ <=> UDP-N-acetyl-3-(1-carboxyvinyl)-D-glucosamine + NADPH + H+ (R03192, EC 1.3.1.98). Catalysed by UDP-N-acetylmuramate dehydrogenase: NPRO_17060.

[dTDP-L-Rha biosynthesis, Glc-1P => dTDP-L-Rha (module M00793, complete in this genome)]
1. D-Glucose 1-phosphate => dTDP-glucose. dTTP + D-Glucose 1-phosphate <=> Diphosphate + dTDP-glucose (R02328, EC 2.7.7.24). Catalysed by glucose-1-phosphate thymidylyltransferase: NPRO_05660, NPRO_09980.
2. dTDP-glucose => dTDP-4-oxo-6-deoxy-D-glucose. dTDP-glucose <=> dTDP-4-oxo-6-deoxy-D-glucose + H2O (R06513, EC 4.2.1.46). Catalysed by dTDP-glucose 4,6-dehydratase: NPRO_04790, NPRO_09970.
3. dTDP-4-oxo-6-deoxy-D-glucose <=> dTDP-4-dehydro-beta-L-rhamnose (R06514, EC 5.1.3.13). Catalysed by dTDP-4-dehydrorhamnose 3,5-epimerase: NPRO_09960.
4. dTDP-4-dehydro-beta-L-rhamnose => dTDP-L-rhamnose. dTDP-L-rhamnose + NADP+ <=> dTDP-4-dehydro-beta-L-rhamnose + NADPH + H+ (R02777, EC 1.1.1.133). Catalysed by dTDP-4-dehydrorhamnose reductase: NPRO_16520.

[GDP-Man biosynthesis, Fru-6P => GDP-Man (module M01000, complete in this genome)]
1. D-Fructose 6-phosphate <=> D-Mannose 6-phosphate. D-Mannose 6-phosphate <=> D-Fructose 6-phosphate (R00772, EC 5.3.1.8). Catalysed by glucose/mannose-6-phosphate isomerase: NPRO_25480.
2. D-Mannose 6-phosphate <=> D-Mannose 1-phosphate (R01818, EC 5.4.2.8). Catalysed by phosphomannomutase: NPRO_14750; mannose-1-phosphate guanylyltransferase / phosphomannomutase: NPRO_03240.
3. D-Mannose 1-phosphate => GDP-mannose. GTP + D-Mannose 1-phosphate <=> Diphosphate + GDP-mannose (R00885, EC 2.7.7.13). Catalysed by mannose-1-phosphate guanylyltransferase: NPRO_09930; mannose-1-phosphate guanylyltransferase / phosphomannomutase: NPRO_03240.

[UDP-Gal biosynthesis, Gal => UDP-Gal (module M00554, complete in this genome)]
1. alpha-D-Galactose => alpha-D-Galactose 1-phosphate. ATP + alpha-D-Galactose <=> ADP + alpha-D-Galactose 1-phosphate (R01092, EC 2.7.1.6). Catalysed by galactokinase: NPRO_07590, NPRO_23910.
2. alpha-D-Galactose 1-phosphate => UDP-alpha-D-galactose. UDP-glucose + alpha-D-Galactose 1-phosphate <=> D-Glucose 1-phosphate + UDP-alpha-D-galactose (R00955, EC 2.7.7.12). Catalysed by UDPglucose--hexose-1-phosphate uridylyltransferase: NPRO_04300.

[UDP-ManNAcA biosynthesis, UDP-GlcNAc => UDP-ManNAcA (module M01014, complete in this genome)]
1. UDP-N-acetyl-alpha-D-glucosamine <=> UDP-N-acetyl-D-mannosamine (R00420, EC 5.1.3.14). Catalysed by UDP-N-acetylglucosamine 2-epimerase (non-hydrolysing): NPRO_01490.
2. UDP-N-acetyl-D-mannosamine => UDP-N-acetyl-D-mannosaminouronate. UDP-N-acetyl-D-mannosamine + 2 NAD+ + H2O <=> UDP-N-acetyl-D-mannosaminouronate + 2 NADH + 2 H+ (R03317, EC 1.1.1.336). Catalysed by UDP-N-acetyl-D-mannosaminuronic acid dehydrogenase: NPRO_08880, NPRO_20290.

[CMP-KDO biosynthesis, ribulose-5P => CMP-KDO (module M00063, partly present)]
1. D-Ribulose 5-phosphate => D-Arabinose 5-phosphate. D-Arabinose 5-phosphate <=> D-Ribulose 5-phosphate (R01530, EC 5.3.1.13). Catalysed by arabinose-5-phosphate isomerase: NPRO_02540.
2. D-Arabinose 5-phosphate => 3-Deoxy-D-manno-octulosonate 8-phosphate. 3-Deoxy-D-manno-octulosonate 8-phosphate + Orthophosphate <=> Phosphoenolpyruvate + D-Arabinose 5-phosphate + H2O (R03254, EC 2.5.1.55). Catalysed by 2-dehydro-3-deoxyphosphooctonate aldolase (KDO 8-P synthase): NPRO_18990.
3. 3-Deoxy-D-manno-octulosonate 8-phosphate => 3-Deoxy-D-manno-octulosonate. Reaction R03350. No gene is listed for this step.
4. 3-Deoxy-D-manno-octulosonate => CMP-3-deoxy-D-manno-octulosonate. CTP + 3-Deoxy-D-manno-octulosonate <=> Diphosphate + CMP-3-deoxy-D-manno-octulosonate (R03351, EC 2.7.7.38). Catalysed by 3-deoxy-manno-octulosonate cytidylyltransferase (CMP-KDO synthetase): NPRO_13300.

[Further reactions]
- D-glycero-beta-D-manno-Heptose 1,7-bisphosphate => D-glycero-beta-D-manno-Heptose 1-phosphate. D-glycero-beta-D-manno-Heptose 1,7-bisphosphate + H2O <=> D-glycero-beta-D-manno-Heptose 1-phosphate + Orthophosphate (R05647, EC 3.1.3.82). Catalysed by D-glycero-D-manno-heptose 1,7-bisphosphate phosphatase: NPRO_25050.
- UDP-N-acetyl-alpha-D-glucosamine => UDP-N-acetyl-2-amino-2-deoxy-D-glucuronate. UDP-N-acetyl-alpha-D-glucosamine + 2 NAD+ + H2O <=> UDP-N-acetyl-2-amino-2-deoxy-D-glucuronate + 2 NADH + 2 H+ (R00421, EC 1.1.1.136). Catalysed by UDP-N-acetyl-D-glucosamine dehydrogenase: NPRO_05110.
- D-glycero-alpha-D-manno-Heptose 1,7-bisphosphate => D-glycero-alpha-D-manno-Heptose 1-phosphate. D-glycero-alpha-D-manno-Heptose 1,7-bisphosphate + H2O <=> D-glycero-alpha-D-manno-Heptose 1-phosphate + Orthophosphate (R09771, EC 3.1.3.83). Catalysed by D-glycero-D-manno-heptose 1,7-bisphosphate phosphatase: NPRO_25050.
- alpha-D-Glucose => alpha-D-Glucose 6-phosphate. ATP + alpha-D-Glucose <=> ADP + alpha-D-Glucose 6-phosphate (R01786, EC 2.7.1.2). Catalysed by glucokinase: NPRO_22760.
- UDP-glucose => UDP-glucuronate. UDP-glucose + H2O + 2 NAD+ <=> UDP-glucuronate + 2 NADH + 2 H+ (R00286, EC 1.1.1.22). Catalysed by UDPglucose 6-dehydrogenase: NPRO_09990.
- GDP-4-dehydro-6-deoxy-D-mannose => GDP-L-fucose. GDP-L-fucose + NADP+ <=> GDP-4-dehydro-6-deoxy-D-mannose + NADPH + H+ (R05692, EC 1.1.1.271). Catalysed by GDP-L-fucose synthase: NPRO_08870.
- UDP-glucose <=> UDP-alpha-D-galactose (R00291, EC 5.1.3.2). Catalysed by UDP-glucose 4-epimerase: NPRO_09920, NPRO_11350.
- alpha-D-Glucose 6-phosphate <=> D-Fructose 6-phosphate (R13199, EC 5.3.1.9). Catalysed by glucose/mannose-6-phosphate isomerase: NPRO_25480.

[Modules complete in this genome]
- UDP-Gal biosynthesis, Gal => UDP-Gal (M00554)
- dTDP-L-Rha biosynthesis, Glc-1P => dTDP-L-Rha (M00793)
- UDP-GlcNAc biosynthesis, prokaryotes, Fru-6P => UDP-GlcNAc (M00909)
- UDP-MurNAc biosynthesis, Fru-6P => UDP-MurNAc (M00995)
- UDP-ManNAcA biosynthesis, UDP-GlcNAc => UDP-ManNAcA (M01014)
- GDP-Man biosynthesis, Fru-6P => GDP-Man (M01000)
